One subsystem of Path2Models BMID000000141648, a genome-scale metabolic model of Corynebacterium ulcerans (strain BR-AD22): 4 reactions and 5 genes.
The model assigns no subsystems; reactions are grouped by the KEGG pathway of their KEGG reaction, so a group may be only a fragment of its pathway. Arrows are two-way because the pipeline did not curate directions.

reaction | equation | compartment | EC | gene rule | PMID
3-Hydroxypropionyl-CoA hydro-lyase | H2O + acryloyl-CoA(4-) <-> 3-hydroxypropanoyl-CoA(4-) | intracellular | 4.2.1.116, 4.2.1.17 | CULC22_00661 | -
(R)-Pantoate:beta-alanine ligase (AMP-forming) | H(+) + diphosphate(3-) + AMP + (R)-pantothenate <-> beta-alanine zwitterion + ATP + (R)-pantoate | intracellular | 6.3.2.1 | CULC22_02015 or MetaCyc_GHG6_2062_MONOMER | -
beta-alanine:2-oxoglutarate aminotransferase | 3-oxopropanoate + L-glutamate <-> beta-alanine zwitterion + 2-oxoglutarate | intracellular | 2.6.1.19, 2.6.1.55 | MetaCyc_GHG6_2358_MONOMER | -
4-aminobutanal:NAD+ 1-oxidoreductase | H2O + 4-ammoniobutanal + NAD(+) <-> 2 H(+) + NADH(2-) + 4-aminobutanoate | intracellular | 1.2.1.-, 1.2.1.19, 1.2.1.3 | MetaCyc_GHG6_2059_MONOMER | -

Subsystem: beta-Alanine metabolism